Pathway: Carbon metabolism - Oncorhynchus tshawytscha (Chinook salmon)
KEGG pathway otw01200
Organism: Oncorhynchus tshawytscha (Chinook salmon) (Eukaryotes > Animals > Fishes > other Teleostei)
The steps and any description are KEGG's general ones. This genome's genes are matched to them by orthology.
Class: Pathway map

Pentose phosphate pathway (Pentose phosphate cycle) (module M00004, complete in this genome):
Step 1: beta-D-Glucose 6-phosphate => D-Glucono-1,5-lactone 6-phosphate. beta-D-Glucose 6-phosphate + NADP+ <=> D-Glucono-1,5-lactone 6-phosphate + NADPH + H+ (R02736, EC 1.1.1.363, 1.1.1.49). Catalysed by glucose-6-phosphate 1-dehydrogenase: 112215800, g6pd (112222156), 112232717; hexose-6-phosphate dehydrogenase: 112247063, 112254242. Alternatively: beta-D-Glucose 6-phosphate + NAD+ <=> D-Glucono-1,5-lactone 6-phosphate + NADH + H+ (R10907, EC 1.1.1.363). Catalysed by glucose-6-phosphate 1-dehydrogenase: 112215800, g6pd, 112232717.
Step 2: D-Glucono-1,5-lactone 6-phosphate => 6-Phospho-D-gluconate. D-Glucono-1,5-lactone 6-phosphate + H2O <=> 6-Phospho-D-gluconate (R02035, EC 3.1.1.31). Catalysed by 6-phosphogluconolactonase: pgls (112258455); hexose-6-phosphate dehydrogenase: 112247063, 112254242.
Step 3: 6-Phospho-D-gluconate => D-Ribulose 5-phosphate. 6-Phospho-D-gluconate + NADP+ <=> D-Ribulose 5-phosphate + CO2 + NADPH + H+ (R01528, EC 1.1.1.44). Catalysed by 6-phosphogluconate dehydrogenase: pgd (112232610). Alternatively: 6-Phospho-D-gluconate + NAD+ <=> D-Ribulose 5-phosphate + CO2 + NADH + H+ (R10221, EC 1.1.1.343). Catalysed by 6-phosphogluconate dehydrogenase: pgd.
Step 4: D-Ribulose 5-phosphate <=> D-Xylulose 5-phosphate (R01529, EC 5.1.3.1). Catalysed by ribulose-phosphate 3-epimerase: 112225450, rpe (112240887).
Step 5: From the product of step 3: D-Ribulose 5-phosphate <=> D-Ribose 5-phosphate. D-Ribose 5-phosphate <=> D-Ribulose 5-phosphate (R01056, EC 5.3.1.6). Catalysed by ribose 5-phosphate isomerase A: rpia (112237070), 112237362.
Step 6: D-Ribose 5-phosphate + D-Xylulose 5-phosphate <=> Sedoheptulose 7-phosphate + D-Glyceraldehyde 3-phosphate. Sedoheptulose 7-phosphate + D-Glyceraldehyde 3-phosphate <=> D-Ribose 5-phosphate + D-Xylulose 5-phosphate (R01641, EC 2.2.1.1). Catalysed by transketolase: 112215826, 112222123, 112222313, 112240432, 112244849, 112255327.
Step 7: Sedoheptulose 7-phosphate + D-Glyceraldehyde 3-phosphate <=> D-Erythrose 4-phosphate + D-Fructose 6-phosphate (R08575, EC 2.2.1.2). Catalysed by transaldolase: taldo1 (112240662).
Step 8: D-Erythrose 4-phosphate + D-Xylulose 5-phosphate <=> D-Fructose 6-phosphate + D-Glyceraldehyde 3-phosphate. D-Fructose 6-phosphate + D-Glyceraldehyde 3-phosphate <=> D-Erythrose 4-phosphate + D-Xylulose 5-phosphate (R01067, EC 2.2.1.1). Catalysed by transketolase: 112215826, 112222123, 112222313, 112240432, 112244849, 112255327.
Step 9: D-Fructose 6-phosphate <=> alpha-D-Glucose 6-phosphate. alpha-D-Glucose 6-phosphate <=> D-Fructose 6-phosphate (R13199, EC 5.3.1.9). Catalysed by glucose-6-phosphate isomerase: gpia (112218828), gpib (112249341), 112249607.
Step 10: alpha-D-Glucose 6-phosphate <=> beta-D-Glucose 6-phosphate (R02739, EC 5.3.1.9). Catalysed by glucose-6-phosphate isomerase: gpia, gpib, 112249607.

Glycolysis (Embden-Meyerhof pathway), glucose => pyruvate (module M00001, complete in this genome):
Step 1: alpha-D-Glucose => alpha-D-Glucose 6-phosphate. ATP + alpha-D-Glucose <=> ADP + alpha-D-Glucose 6-phosphate (R01786, EC 2.7.1.1, 2.7.1.2). Catalysed by hexokinase: 112224663, 112248649, hk1 (112257180), hkdc1 (112257193), 112257904, 112262692, 112265239; glucokinase: 112248784, 112262625. Alternatively: alpha-D-Glucose + ADP <=> alpha-D-Glucose 6-phosphate + AMP (R09085, EC 2.7.1.147). Catalysed by ADP-dependent glucokinase: adpgk (112218305), 112247270, adpgk2 (112256514).
Step 2: alpha-D-Glucose 6-phosphate <=> D-Fructose 6-phosphate. Reaction R13199 (gpia, gpib, 112249607), as in step 9 of module M00004.
Step 3: D-Fructose 6-phosphate => D-Fructose 1,6-bisphosphate. ATP + D-Fructose 6-phosphate <=> ADP + D-Fructose 1,6-bisphosphate (R00756, EC 2.7.1.11). Catalysed by 6-phosphofructokinase 1: 112215241, pfkpa (112215578), pfkmb (112217659), 112221653, pfkla (112225685), 112226989, 112254591, 112260420.
Step 4: D-Fructose 1,6-bisphosphate <=> Glycerone phosphate + D-Glyceraldehyde 3-phosphate (R01068, EC 4.1.2.13). Catalysed by fructose-bisphosphate aldolase, class I: 112220781, aldoab (112223836), 112224074, aldocb (112231468), 112252008, aldoaa (112252017), 112256106, 112265524, 112267093.
Step 5: Glycerone phosphate <=> D-Glyceraldehyde 3-phosphate. D-Glyceraldehyde 3-phosphate <=> Glycerone phosphate (R01015, EC 5.3.1.1). Catalysed by triosephosphate isomerase (TIM): 112223111, 112233277, 112246553, 112264816.
Step 6: D-Glyceraldehyde 3-phosphate <=> 3-Phospho-D-glyceroyl phosphate. D-Glyceraldehyde 3-phosphate + Orthophosphate + NAD+ <=> 3-Phospho-D-glyceroyl phosphate + NADH + H+ (R01061, EC 1.2.1.12). Catalysed by glyceraldehyde 3-phosphate dehydrogenase (phosphorylating): 112222720, 112229842, gapdh (112249064), 112264824, 112264825.
Step 7: 3-Phospho-D-glyceroyl phosphate <=> 3-Phospho-D-glycerate. ATP + 3-Phospho-D-glycerate <=> ADP + 3-Phospho-D-glyceroyl phosphate (R01512, EC 2.7.2.3). Catalysed by phosphoglycerate kinase: 112228534, 112257913.
Step 8: 3-Phospho-D-glycerate <=> 2-Phospho-D-glycerate. 2-Phospho-D-glycerate <=> 3-Phospho-D-glycerate (R01518, EC 5.4.2.11). Catalysed by 2,3-bisphosphoglycerate-dependent phosphoglycerate mutase: 112220385, 112230947, 112247664, 112256652, pgam1b (112263366).
Step 9: 2-Phospho-D-glycerate <=> Phosphoenolpyruvate. 2-Phospho-D-glycerate <=> Phosphoenolpyruvate + H2O (R00658, EC 4.2.1.11). Catalysed by enolase 1/2/3: eno1b (112215351), 112216434, 112233275, 112237881, 112238319, 112242190, eno3 (112261943), 112264817, 121841328; enolase 4: eno4 (112254039).
Step 10: Phosphoenolpyruvate => Pyruvate. ATP + Pyruvate <=> ADP + Phosphoenolpyruvate (R00200, EC 2.7.1.40). Catalysed by pyruvate kinase: 112235745, 112236258, 112239737, 112247851, 112263654.

Citrate cycle (TCA cycle, Krebs cycle) (module M00009, complete in this genome):
Step 1: Acetyl-CoA + Oxaloacetate <=> Citrate. Citrate + CoA <=> Acetyl-CoA + H2O + Oxaloacetate (R00351, EC 2.3.3.1). Catalysed by citrate synthase: 112216248, 112221841, 112254744.
Step 2: Citrate => Isocitrate. Citrate <=> cis-Aconitate + H2O (R01325, EC 4.2.1.3). Catalysed by aconitate hydratase: aco1 (112214712), 112224397, 112226135, 112258617, 112258805. Then: Isocitrate <=> cis-Aconitate + H2O (R01900, EC 4.2.1.3). Catalysed by aconitate hydratase: aco1, 112224397, 112226135, 112258617, 112258805. Alternatively: Citrate <=> Isocitrate (R01324, EC 4.2.1.3). Catalysed by aconitate hydratase: aco1, 112224397, 112226135, 112258617, 112258805.
Step 3: Isocitrate => 2-Oxoglutarate. Isocitrate + NADP+ <=> Oxalosuccinate + NADPH + H+ (R01899, EC 1.1.1.42). Catalysed by isocitrate dehydrogenase: idh2 (112218598), 112235315, 112238034, 112240973. Then: Oxalosuccinate <=> 2-Oxoglutarate + CO2 (R00268, EC 1.1.1.42). Catalysed by isocitrate dehydrogenase: idh2, 112235315, 112238034, 112240973. Alternatively: Isocitrate + NADP+ <=> 2-Oxoglutarate + CO2 + NADPH + H+ (R00267, EC 1.1.1.42). Catalysed by isocitrate dehydrogenase: idh2, 112235315, 112238034, 112240973. Alternatively: Isocitrate + NAD+ <=> 2-Oxoglutarate + CO2 + NADH + H+ (R00709, EC 1.1.1.41). Catalysed by isocitrate dehydrogenase (NAD+): 112216372, 112221679, idh3b (112233758), idh3a (112239065).
Step 4: 2-Oxoglutarate + Enzyme N6-(lipoyl)lysine => [Dihydrolipoyllysine-residue succinyltransferase] S-succinyldihydrolipoyllysine. 2-Oxoglutarate + Thiamin diphosphate <=> 3-Carboxy-1-hydroxypropyl-ThPP + CO2 (R00621, EC 1.2.4.2). Catalysed by 2-oxoglutarate dehydrogenase E1 component: 112220122, 112230775, ogdha (112248925). Then: 3-Carboxy-1-hydroxypropyl-ThPP + Enzyme N6-(lipoyl)lysine <=> [Dihydrolipoyllysine-residue succinyltransferase] S-succinyldihydrolipoyllysine + Thiamin diphosphate (R03316, EC 1.2.4.2). Catalysed by 2-oxoglutarate dehydrogenase E1 component: 112220122, 112230775, ogdha. Alternatively: 2-Oxoglutarate + Enzyme N6-(lipoyl)lysine <=> [Dihydrolipoyllysine-residue succinyltransferase] S-succinyldihydrolipoyllysine + CO2 (R01700, EC 1.2.4.2). Catalysed by 2-oxoglutarate dehydrogenase E1 component: 112220122, 112230775, ogdha.
Step 5: [Dihydrolipoyllysine-residue succinyltransferase] S-succinyldihydrolipoyllysine => Succinyl-CoA + Enzyme N6-(dihydrolipoyl)lysine. Succinyl-CoA + Enzyme N6-(dihydrolipoyl)lysine <=> CoA + [Dihydrolipoyllysine-residue succinyltransferase] S-succinyldihydrolipoyllysine (R02570, EC 2.3.1.61). Catalysed by 2-oxoglutarate dehydrogenase E2 component (dihydrolipoamide succinyltransferase): 112235824, 112237189, 112256691, 112261791.
Step 6: Enzyme N6-(dihydrolipoyl)lysine => Enzyme N6-(lipoyl)lysine. Enzyme N6-(dihydrolipoyl)lysine + NAD+ <=> Enzyme N6-(lipoyl)lysine + NADH + H+ (R07618, EC 1.8.1.4). Catalysed by dihydrolipoyl dehydrogenase: 112218211, 112221332.
Step 7: Succinyl-CoA <=> Succinate. GTP + Succinate + CoA <=> GDP + Orthophosphate + Succinyl-CoA (R00432, EC 6.2.1.4). Catalysed by succinyl-CoA synthetase alpha subunit: suclg1 (112231710), 112261425; succinyl-CoA synthetase beta subunit: suclg2 (112219243), 112225531, sucla2 (112239630), 112254430. Alternatively: ITP + Succinate + CoA <=> IDP + Orthophosphate + Succinyl-CoA (R00727, EC 6.2.1.4). Catalysed by succinyl-CoA synthetase alpha subunit: suclg1, 112261425; succinyl-CoA synthetase beta subunit: suclg2, 112225531, sucla2, 112254430.
Step 8: Succinate <=> Fumarate. Quinone + Succinate <=> Hydroquinone + Fumarate (R02164, EC 1.3.5.1). Catalysed by succinate dehydrogenase (ubiquinone) flavoprotein subunit: 112229540, 112237130, 112240005; succinate dehydrogenase (ubiquinone) iron-sulfur subunit: 112218034, 112222024, 112254548; succinate dehydrogenase (ubiquinone) cytochrome b560 subunit: 112226569, sdhc (112237533); succinate dehydrogenase (ubiquinone) membrane anchor subunit: 112265408, 112266924.
Step 9: Fumarate <=> (S)-Malate. (S)-Malate <=> Fumarate + H2O (R01082, EC 4.2.1.2). Catalysed by fumarate hydratase, class II: fh (112240190).
Step 10: (S)-Malate <=> Oxaloacetate. (S)-Malate + NAD+ <=> Oxaloacetate + NADH + H+ (R00342, EC 1.1.1.37). Catalysed by malate dehydrogenase: mdh1aa (112230370), 112240818, 112265263; malate dehydrogenase: 112228522, 112257927.

Glycine cleavage system (module M00621, complete in this genome):
Step 1: Glycine + Lipoylprotein <=> [Protein]-S8-aminomethyldihydrolipoyllysine + CO2 (R03425, EC 1.4.4.2). Catalysed by glycine cleavage system P protein (glycine dehydrogenase): 112232820, 112263127.
Step 2: [Protein]-S8-aminomethyldihydrolipoyllysine + Tetrahydrofolate <=> Dihydrolipoylprotein + 5,10-Methylenetetrahydrofolate + Ammonia (R04125, EC 2.1.2.10). Catalysed by glycine cleavage system T protein (aminomethyltransferase): 112222113.
Step 3: Dihydrolipoylprotein => Lipoylprotein. Dihydrolipoylprotein + NAD+ <=> Lipoylprotein + NADH + H+ (R03815, EC 1.8.1.4). Catalysed by dihydrolipoyl dehydrogenase: 112218211, 112221332.
Step 4: From the substrate of step 2: Glycine + Tetrahydrofolate => Ammonia + 5,10-Methylenetetrahydrofolate. Glycine + Tetrahydrofolate + NAD+ <=> 5,10-Methylenetetrahydrofolate + Ammonia + CO2 + NADH + H+ (R01221, EC 1.4.1.27). Catalysed by glycine cleavage system P protein (glycine dehydrogenase): 112232820, 112263127; dihydrolipoyl dehydrogenase: 112218211, 112221332; glycine cleavage system T protein (aminomethyltransferase): 112222113; glycine cleavage system H protein: gcsha (112218619), 112249163, 112252449, gcshb (112263693).

Serine biosynthesis, glycerate-3P => serine (module M00020, complete in this genome):
Step 1: 3-Phospho-D-glycerate => 3-Phosphonooxypyruvate. 3-Phospho-D-glycerate + NAD+ <=> 3-Phosphonooxypyruvate + NADH + H+ (R01513, EC 1.1.1.95). Catalysed by D-3-phosphoglycerate dehydrogenase / 2-oxoglutarate reductase: phgdh (112225221), 112236380.
Step 2: 3-Phosphonooxypyruvate => O-Phospho-L-serine. O-Phospho-L-serine + 2-Oxoglutarate <=> 3-Phosphonooxypyruvate + L-Glutamate (R04173, EC 2.6.1.52). Catalysed by phosphoserine aminotransferase: psat1 (112262492).
Step 3: O-Phospho-L-serine => L-Serine. O-Phospho-L-serine + H2O <=> L-Serine + Orthophosphate (R00582, EC 3.1.3.3). Catalysed by phosphoserine phosphatase: 112265472, 112267050.

Propanoyl-CoA metabolism, propanoyl-CoA => succinyl-CoA (module M00741, complete in this genome):
Step 1: Propanoyl-CoA => (S)-Methylmalonyl-CoA. ATP + Propanoyl-CoA + HCO3- <=> ADP + Orthophosphate + (S)-Methylmalonyl-CoA (R01859, EC 6.4.1.3). Catalysed by propionyl-CoA carboxylase alpha subunit: pcca (112267650); propionyl-CoA carboxylase beta subunit: 112240046, 112242452.
Step 2: (S)-Methylmalonyl-CoA => (R)-Methylmalonyl-CoA. (R)-Methylmalonyl-CoA <=> (S)-Methylmalonyl-CoA (R02765, EC 5.1.99.1). Catalysed by methylmalonyl-CoA/ethylmalonyl-CoA epimerase: 112235776, mcee (112249131).
Step 3: (R)-Methylmalonyl-CoA <=> Succinyl-CoA (R00833, EC 5.4.99.2). Catalysed by methylmalonyl-CoA mutase: 112232961.

Reductive pentose phosphate cycle (Calvin cycle) (module M00165, partly present):
Step 1: CO2 + D-Ribulose 1,5-bisphosphate => 3-Phospho-D-glycerate. Reaction R00024. No gene is listed for this step.
Step 2: 3-Phospho-D-glycerate <=> 3-Phospho-D-glyceroyl phosphate. Reaction R01512 (112228534, 112257913), as in step 7 of module M00001.
Step 3: 3-Phospho-D-glyceroyl phosphate <=> D-Glyceraldehyde 3-phosphate. Reaction R01061 (112222720, 112229842, gapdh, 112264824, 112264825), as in step 6 of module M00001.
Step 4: D-Glyceraldehyde 3-phosphate <=> Glycerone phosphate. Reaction R01015 (112223111, 112233277, 112246553, 112264816), as in step 5 of module M00001.
Step 5: D-Glyceraldehyde 3-phosphate + Glycerone phosphate <=> D-Fructose 1,6-bisphosphate. Reaction R01068 (112220781, aldoab, 112224074, aldocb, 112252008, aldoaa, 112256106, 112265524, 112267093), as in step 4 of module M00001.
Step 6: D-Fructose 1,6-bisphosphate => D-Fructose 6-phosphate. D-Fructose 1,6-bisphosphate + H2O <=> D-Fructose 6-phosphate + Orthophosphate (R00762, EC 3.1.3.11). Catalysed by fructose-1,6-bisphosphatase I: fbp1a (112239102), 112246230, 112249407, 112257426.
Step 7: D-Fructose 6-phosphate + D-Glyceraldehyde 3-phosphate <=> D-Erythrose 4-phosphate + D-Xylulose 5-phosphate. Reaction R01067 (112215826, 112222123, 112222313, 112240432, 112244849, 112255327), as in step 8 of module M00004.
Step 8: D-Erythrose 4-phosphate + Glycerone phosphate => Sedoheptulose 1,7-bisphosphate. Sedoheptulose 1,7-bisphosphate <=> Glycerone phosphate + D-Erythrose 4-phosphate (R01829, EC 4.1.2.13). Catalysed by fructose-bisphosphate aldolase, class I: 112220781, aldoab, 112224074, aldocb, 112252008, aldoaa, 112256106, 112265524, 112267093.
Step 9: From the product of step 7: D-Erythrose 4-phosphate + D-Fructose 6-phosphate <=> Sedoheptulose 7-phosphate + D-Glyceraldehyde 3-phosphate. Reaction R08575 (taldo1), as in step 7 of module M00004.
Step 10: From the product of step 8: Sedoheptulose 1,7-bisphosphate => Sedoheptulose 7-phosphate. Reaction R01845. No gene is listed for this step.
Step 11: Sedoheptulose 7-phosphate + D-Glyceraldehyde 3-phosphate <=> D-Ribose 5-phosphate + D-Xylulose 5-phosphate. Reaction R01641 (112215826, 112222123, 112222313, 112240432, 112244849, 112255327), as in step 6 of module M00004.
Step 12: D-Ribose 5-phosphate <=> D-Ribulose 5-phosphate. Reaction R01056 (rpia, 112237362), as in step 5 of module M00004.
Step 13: From the product of step 11: D-Xylulose 5-phosphate <=> D-Ribulose 5-phosphate. Reaction R01529 (112225450, rpe), as in step 4 of module M00004.
Step 14: D-Ribulose 5-phosphate => D-Ribulose 1,5-bisphosphate. Reaction R01523. No gene is listed for this step.

Photorespiration (module M00532, partly present):
Step 1: D-Ribulose 1,5-bisphosphate => 2-Phosphoglycolate + 3-Phospho-D-glycerate. Reaction R03140. No gene is listed for this step.
Step 2: 2-Phosphoglycolate => Glycolate. 2-Phosphoglycolate + H2O <=> Glycolate + Orthophosphate (R01334, EC 3.1.3.18). Catalysed by phosphoglycolate phosphatase: pgp (112224436).
Step 3: Glycolate + Oxygen <=> Glyoxylate + Hydrogen peroxide (R00475, EC 1.1.3.15). Catalysed by (S)-2-hydroxy-acid oxidase: 112225478, hao1 (112232920), 112245914.
Step 4: Hydrogen peroxide => Oxygen. 2 Hydrogen peroxide <=> Oxygen + 2 H2O (R00009, EC 1.11.1.6). Catalysed by catalase: cat (112218377), 112230404, 112265579.
Step 5: From the product of step 3: Glyoxylate + L-Glutamate => 2-Oxoglutarate + Glycine. Glycine + 2-Oxoglutarate <=> Glyoxylate + L-Glutamate (R00372, EC 2.6.1.44). Catalysed by alanine-glyoxylate transaminase / (R)-3-amino-2-methylpropionate-pyruvate transaminase: agxt2 (112257351); alanine-glyoxylate transaminase / serine-glyoxylate transaminase / serine-pyruvate transaminase: agxta (112236276), agxtb (112260179).
- Alternative to step 5: Glyoxylate => Glycine. L-Alanine + Glyoxylate <=> Pyruvate + Glycine (R00369, EC 2.6.1.44). Catalysed by alanine-glyoxylate transaminase / (R)-3-amino-2-methylpropionate-pyruvate transaminase: agxt2; alanine-glyoxylate transaminase / serine-glyoxylate transaminase / serine-pyruvate transaminase: agxta, agxtb.
Step 6: Glycine => L-Serine. 5,10-Methylenetetrahydrofolate + Glycine + H2O <=> Tetrahydrofolate + L-Serine (R00945, EC 2.1.2.1). Catalysed by glycine hydroxymethyltransferase: shmt2 (112221921), 112240640, 112260818.
Step 7: L-Serine + Glyoxylate <=> Hydroxypyruvate + Glycine (R00588, EC 2.6.1.45). Catalysed by alanine-glyoxylate transaminase / serine-glyoxylate transaminase / serine-pyruvate transaminase: agxta, agxtb.
Step 8: Hydroxypyruvate => D-Glycerate. Reaction R01388 or R01392. No gene is listed for this step.
Step 9: D-Glycerate => 3-Phospho-D-glycerate. Reaction R01514. No gene is listed for this step.
Step 10: From the product of step 7: Glycine => Ammonia. Reaction R01221 (112232820, 112263127, 112218211, 112221332, 112222113, gcsha, 112249163, 112252449, gcshb), as in step 4 of module M00621.

Malonate semialdehyde pathway, propanoyl-CoA => acetyl-CoA (module M00013, partly present):
Step 1: Propanoyl-CoA => Propenoyl-CoA. Electron-transferring flavoprotein + Propanoyl-CoA <=> Reduced electron-transferring flavoprotein + Propenoyl-CoA (R04432, EC 1.3.8.1). Catalysed by butyryl-CoA dehydrogenase: 112220230, 112230855. Alternatively: Propanoyl-CoA + Oxygen <=> Propenoyl-CoA + Hydrogen peroxide (R12356, EC 1.3.3.6). Catalysed by acyl-CoA oxidase: acox3 (112214543), acox1 (112230324), 112245506.
Step 2: Propenoyl-CoA => 3-Hydroxypropionyl-CoA. 3-Hydroxypropionyl-CoA <=> Propenoyl-CoA + H2O (R03045, EC 4.2.1.17). Catalysed by enoyl-CoA hydratase: echs1 (112252753).
Step 3: 3-Hydroxypropionyl-CoA => 3-Hydroxypropanoate. 3-Hydroxypropanoate + CoA <=> 3-Hydroxypropionyl-CoA + H2O (R03158, EC 3.1.2.4). Catalysed by 3-hydroxyisobutyryl-CoA hydrolase: 112235297.
Step 4: 3-Hydroxypropanoate => 3-Oxopropanoate. Reaction R01608. No gene is listed for this step.
Step 5: 3-Oxopropanoate => Acetyl-CoA. 3-Oxopropanoate + CoA + NAD+ <=> Acetyl-CoA + CO2 + NADH + H+ (R00705, EC 1.2.1.18, 1.2.1.27). Catalysed by malonate-semialdehyde dehydrogenase (acetylating) / methylmalonate-semialdehyde dehydrogenase: 112217831, 112250560, 112261765. Alternatively: 3-Oxopropanoate + CoA + NADP+ <=> Acetyl-CoA + CO2 + NADPH + H+ (R00706, EC 1.2.1.18). Catalysed by malonate-semialdehyde dehydrogenase (acetylating) / methylmalonate-semialdehyde dehydrogenase: 112217831, 112250560, 112261765.

C4-dicarboxylic acid cycle, NAD - malic enzyme type (module M00171, partly present):
Step 1: Phosphoenolpyruvate => Oxaloacetate. Reaction R00345. No gene is listed for this step.
Step 2: Oxaloacetate <=> L-Aspartate. L-Aspartate + 2-Oxoglutarate <=> Oxaloacetate + L-Glutamate (R00355, EC 2.6.1.1). Catalysed by aspartate aminotransferase, cytoplasmic: 112224613, 112230180, 112256682, got1l1 (112262921); aspartate aminotransferase, mitochondrial: got2a (112218549), 112249212, 112252371, 112263739.
Step 3: L-Aspartate <=> Oxaloacetate. Reaction R00355 (112224613, 112230180, 112256682, got1l1, got2a, 112249212, 112252371, 112263739), as in step 2 of module M00171.
Step 4: Oxaloacetate <=> (S)-Malate. Reaction R00342 (mdh1aa, 112240818, 112265263, 112228522, 112257927), as in step 10 of module M00009.
Step 5: (S)-Malate <=> Pyruvate. (S)-Malate + NAD+ <=> Pyruvate + CO2 + NADH + H+ (R00214, EC 1.1.1.38). Catalysed by malate dehydrogenase (oxaloacetate-decarboxylating): me2 (112248312).
Step 6: Pyruvate <=> L-Alanine. L-Alanine + 2-Oxoglutarate <=> Pyruvate + L-Glutamate (R00258, EC 2.6.1.2). Catalysed by alanine transaminase: 112226764, 112232215, 112233597, si:ch211-217a12.1 (112234067), 112249081, 112251620, 112260622, 112260623, 112260666.
Step 7: L-Alanine <=> Pyruvate. Reaction R00258 (112226764, 112232215, 112233597, si:ch211-217a12.1, 112249081, 112251620, 112260622, 112260623, 112260666), as in step 6 of module M00171.
Step 8: Pyruvate => Phosphoenolpyruvate. Reaction R00206. No gene is listed for this step.

Further reactions:
- Crotonoyl-CoA <=> (S)-3-Hydroxybutanoyl-CoA. (S)-3-Hydroxybutanoyl-CoA <=> Crotonoyl-CoA + H2O (R03026, EC 4.2.1.17). Catalysed by enoyl-CoA hydratase: echs1.
- Acetoacetyl-CoA <=> Acetyl-CoA. 2 Acetyl-CoA <=> CoA + Acetoacetyl-CoA (R00238, EC 2.3.1.9). Catalysed by acetyl-CoA C-acetyltransferase: acat2 (112217796), acat1 (112228596).
- (2S)-Ethylmalonyl-CoA <=> (2R)-Ethylmalonyl-CoA (R09979, EC 5.1.99.1). Catalysed by methylmalonyl-CoA/ethylmalonyl-CoA epimerase: 112235776, mcee.
- Pyruvate => Oxaloacetate. ATP + Pyruvate + HCO3- <=> ADP + Orthophosphate + Oxaloacetate (R00344, EC 6.4.1.1). Catalysed by pyruvate carboxylase: pcxa (112228804), 112231340, 112240916.
- D-Glycerate => 2-Phospho-D-glycerate. D-Glycerate + ATP <=> 2-Phospho-D-glycerate + ADP (R08572, EC 2.7.1.165). Catalysed by glycerate 2-kinase: glyctk (112247312).
- Acetate => Acetyl-CoA. ATP + Acetate + CoA <=> AMP + Diphosphate + Acetyl-CoA (R00235, EC 6.2.1.1). Catalysed by acetyl-CoA synthetase: 112215859, 112222092, 112236688, 112238361, 112244522, acss1 (112252906).
- Glycerone => Glycerone phosphate. ATP + Glycerone <=> ADP + Glycerone phosphate (R01011, EC 2.7.1.29). Catalysed by triose/dihydroxyacetone kinase / FAD-AMP lyase (cyclizing): tkfc (112239034).
- (S)-Malate <=> Pyruvate + CO2. (S)-Malate + NADP+ <=> Pyruvate + CO2 + NADPH + H+ (R00216, EC 1.1.1.40). Catalysed by malate dehydrogenase (oxaloacetate-decarboxylating)(NADP+): 112223157, me3 (112225341), me1 (112232628), 112242528.
- D-Ribose 5-phosphate <=> 5-Phospho-alpha-D-ribose 1-diphosphate. ATP + D-Ribose 5-phosphate <=> AMP + 5-Phospho-alpha-D-ribose 1-diphosphate (R01049, EC 2.7.6.1). Catalysed by ribose-phosphate pyrophosphokinase: 112228656, prps1b (112232615), 112253740, prps1a (112257757), 112266464, 121846940.
- 2-Oxoglutarate <=> L-Glutamate. L-Glutamate + NADP+ + H2O <=> 2-Oxoglutarate + Ammonia + NADPH + H+ (R00248, EC 1.4.1.3). Catalysed by glutamate dehydrogenase (NAD(P)+): 112224307, 112244630, 112252921, 112253673.
- Pyruvate => Acetyl-CoA. Pyruvate + CoA + NAD+ <=> Acetyl-CoA + CO2 + NADH + H+ (R00209, EC 1.2.1.104). Catalysed by pyruvate dehydrogenase E1 component subunit alpha: 112215434, 112228906, 112231224, 112247524; pyruvate dehydrogenase E1 component subunit beta: 112234369, 112255377; dihydrolipoyl dehydrogenase: 112218211, 112221332; pyruvate dehydrogenase E2 component (dihydrolipoyllysine-residue acetyltransferase): 112229064, 112237417.
- Butanoyl-CoA => Crotonoyl-CoA. Butanoyl-CoA + FAD <=> FADH2 + Crotonoyl-CoA (R01175, EC 1.3.3.6, 1.3.8.1). Catalysed by acyl-CoA oxidase: acox3, acox1, 112245506; butyryl-CoA dehydrogenase: 112220230, 112230855.
- 2-Oxoglutarate => Succinyl-CoA. 2-Oxoglutarate + CoA + NAD+ <=> Succinyl-CoA + CO2 + NADH + H+ (R08549, EC 1.2.1.105). Catalysed by 2-oxoglutarate dehydrogenase E1 component: 112220122, 112230775, ogdha; dihydrolipoyl dehydrogenase: 112218211, 112221332; 2-oxoglutarate dehydrogenase E2 component (dihydrolipoamide succinyltransferase): 112235824, 112237189, 112256691, 112261791.
- alpha-D-Glucose 6-phosphate <=> beta-D-Fructose 6-phosphate (R02740, EC 5.3.1.9). Catalysed by glucose-6-phosphate isomerase: gpia, gpib, 112249607.
- L-Serine => Ammonia + Pyruvate. L-Serine <=> Pyruvate + Ammonia (R00220, EC 4.3.1.17, 4.3.1.19). Catalysed by threonine dehydratase: 112252854, 112253104; L-serine/L-threonine ammonia-lyase: 112233516, sdsl (112244959), 112262893.
- Ammonia => Carbamoyl phosphate. 2 ATP + Ammonia + CO2 + H2O <=> 2 ADP + Orthophosphate + Carbamoyl phosphate (R00149, EC 6.3.4.16). Catalysed by carbamoyl-phosphate synthase (ammonia): cps1 (112238893).
- D-Gluconic acid => 6-Phospho-D-gluconate. ATP + D-Gluconic acid <=> ADP + 6-Phospho-D-gluconate (R01737, EC 2.7.1.12). Catalysed by gluconokinase: 112247440.
- Formaldehyde => Formate. S-Formylglutathione + H2O <=> Formate + Glutathione (R00527, EC 3.1.2.12). Catalysed by S-formylglutathione hydrolase: 112225529.
- Formaldehyde => Formate. S-(Hydroxymethyl)glutathione + NAD+ <=> S-Formylglutathione + NADH + H+ (R06983, EC 1.1.1.284). Catalysed by S-(hydroxymethyl)glutathione dehydrogenase / alcohol dehydrogenase: 112221040, 112261663.
- D-Glucono-1,5-lactone => D-Gluconic acid. D-Glucono-1,5-lactone + H2O <=> D-Gluconic acid (R01519, EC 3.1.1.17). Catalysed by gluconolactonase: rgn (112266309).

Modules complete in this genome:
- Serine biosynthesis, glycerate-3P => serine (M00020)
- Citrate cycle, first carbon oxidation, oxaloacetate => 2-oxoglutarate (M00010)
- Citrate cycle, second carbon oxidation, 2-oxoglutarate => oxaloacetate (M00011)
- Glycolysis, core module involving three-carbon compounds (M00002)
- Pentose phosphate pathway (Pentose phosphate cycle) (M00004)
- PRPP biosynthesis, ribose-5P => PRPP (M00005)
- Pentose phosphate pathway, oxidative phase, glucose-6P => ribulose-5P (M00006)
- Glycolysis (Embden-Meyerhof pathway), glucose => pyruvate (M00001)
- Pentose phosphate pathway, non-oxidative phase, fructose-6P => ribose-5P (M00007)
- Citrate cycle (TCA cycle, Krebs cycle) (M00009)
- Propanoyl-CoA metabolism, propanoyl-CoA => succinyl-CoA (M00741)
- Glycine cleavage system (M00621)
- Pyruvate oxidation, pyruvate => acetyl-CoA (M00307)
